One subsystem of SRR22360836_bin.2 (ParkinsonLab/Chicken_microbiome), a genome-scale metabolic model of an organism or community that the file does not name: 4 reactions and 4 genes.

reaction | equation | compartment | EC | gene rule | PMID
acetyl-CoA:phosphate acetyltransferase | Phosphate + Acetyl-CoA <-> CoA + Acetylphosphate | cytosol | 2.3.1.8 | k141_102730_8135_7146 | -
ATP:acetate phosphotransferase | ATP + Acetate <-> ADP + Acetylphosphate | cytosol | 2.7.2.1 | k141_102730_5835_4651 or k141_102730_7119_5938 | -
(S)-Lactate:NAD+ oxidoreductase | NAD + L-Lactate <-> H+ + NADH + Pyruvate | cytosol | 1.1.1.27 | k141_7796_3873_4799 | -
3-Mercaptolactate:NAD+ oxidoreductase | NAD + 3-Mercaptolactate <-> H+ + NADH + Mercaptopyruvate | cytosol | 1.1.1.27 | k141_7796_3873_4799 | -

Genes: k141_102730_8135_7146, k141_102730_5835_4651, k141_102730_7119_5938, k141_7796_3873_4799

Subsystem: (S)-lactate fermentation to propanoate, acetate and hydrogen